Cardiolipin Biosynthesis CL(11:0/i-19:0/20:0/23:0) (SMP0615510)

Organism: Rattus norvegicus
Category: Metabolite Pathway / Metabolic
Propagated by homology from SMP0188708

Description:
Cardiolipin (CL) is an important component of the inner mitochondrial membrane where it constitutes about 20% of the total lipid composition. It is essential for the optimal function of numerous enzymes that are involved in mitochondrial energy metabolism (Wikipedia). Cardiolipin biosynthesis occurs mainly in the mitochondria, but there also exists an alternative synthesis route for CDP-diacylglycerol that takes place in the endoplasmic reticulum. This second route may supplement this pathway. All membrane-localized enzymes are coloured dark green in the image. First, dihydroxyacetone phosphate (or glycerone phosphate) from glycolysis is used by the cytosolic enzyme glycerol-3-phosphate dehydrogenase [NAD(+)] to synthesize sn-glycerol 3-phosphate. Second, the mitochondrial outer membrane enzyme glycerol-3-phosphate acyltransferase esterifies an acyl-group to the sn-1 position of sn-glycerol 3-phosphate to form 1-acyl-sn-glycerol 3-phosphate (lysophosphatidic acid or LPA). Third, the enzyme 1-acyl-sn-glycerol-3-phosphate acyltransferase converts LPA into phosphatidic acid (PA or 1,2-diacyl-sn-glycerol 3-phosphate) by esterifying an acyl-group to the sn-2 position of the glycerol backbone. PA is then transferred to the inner mitochondrial membrane to continue cardiolipin synthesis. Fourth, magnesium-dependent phosphatidate cytidylyltransferase catalyzes the conversion of PA into CDP-diacylglycerol. Fifth, CDP-diacylglycerol--glycerol-3-phosphate 3-phosphatidyltransferase synthesizes phosphatidylglycerophosphate (PGP). Sixth, phosphatidylglycerophosphatase and protein-tyrosine phosphatase dephosphorylates PGP to form phosphatidylglycerol (PG). Last, cardiolipin synthase catalyzes the synthesis of cardiolipin by transferring a phosphatidyl group from a second CDP-diacylglycerol to PG. It requires a divalent metal cation cofactor.

References:
PMID 15057822, PMID 22673903, PMID 15489334, PMID 15632090